Lipoic acid metabolism in Mycoplasma fermentans (strain ATCC 19989 / NBRC 14854 / NCTC 10117 / PG18)
Subsystem of Path2Models BMID000000142375, a genome-scale metabolic model of Mycoplasma fermentans (strain ATCC 19989 / NBRC 14854 / NCTC 10117 / PG18). It holds 2 reactions and 1 gene.
The model assigns no subsystems; reactions are grouped by the KEGG pathway of their KEGG reaction, so a group may be only a fragment of its pathway. Arrows are two-way because the pipeline did not curate directions.

- AMP + a [lipoyl-carrier protein] N6-lipoyl-L-lysine <-> lipoyl-AMP(1-) + apoprotein in the intracellular. R07771 (EC 2.7.7.63), encoded by MBIO_0645.
- H(+) + lipoate + ATP <-> diphosphate(3-) + lipoyl-AMP(1-) in the intracellular. ATP:lipoate adenylyltransferase (EC 2.7.7.63), encoded by MBIO_0645.